One subsystem of Lactobacillus gasseri 202-4 (Tjmoutinho/Lactobacillus), a genome-scale metabolic model of Lactobacillus gasseri: 9 reactions and 8 genes.
The model file names no subsystems; reactions are grouped by the subsystem or pathway that their identifiers have in BiGG, VMH, KEGG or MetaCyc, so a group may be only a fragment of its pathway.

1. Succinate-semialdehyde:NADP+ oxidoreductase, EC 1.2.1.16, 1.2.1.79
   H2O + NADP + 4-Oxobutanoate => NADPH + Succinate + 2 H+  (cytosol)
   Genes: 630527_._3_._peg_._414

2. N-Acetyl-L-aspartate amidohydrolase, EC 3.5.1.15
   H2O + N-Acetyl-L-aspartate <=> Acetate + L-Aspartate  (cytosol)
   Genes: 630527_._3_._peg_._842

3. L-aspartate:L-glutamine amido-ligase (AMP-forming), EC 6.3.5.4
   H2O + ATP + L-Aspartate + L-Glutamine => PPi + AMP + L-Glutamate + 2 H+ + L-Asparagine  (cytosol)
   Genes: 630527_._3_._peg_._656

4. L-Glutamate:ammonia ligase (ADP-forming), EC 6.3.1.2
   ATP + NH3 + L-Glutamate => ADP + Phosphate + L-Glutamine + H+  (cytosol)
   Genes: 630527_._3_._peg_._1260

5. L-Glutamine amidohydrolase, EC 3.5.1.2, 3.5.1.38, 6.3.5.4
   H2O + L-Glutamine => NH3 + L-Glutamate  (cytosol)
   Genes: 630527_._3_._peg_._589

6. L-Aspartate:2-oxoglutarate aminotransferase, EC 2.6.1.1
   2-Oxoglutarate + L-Aspartate <=> L-Glutamate + Oxaloacetate  (cytosol)
   Genes: 630527_._3_._peg_._1117

7. L-Aspartate:ammonia ligase (AMP-forming), EC 6.3.1.1, 6.3.5.4
   ATP + NH3 + L-Aspartate => PPi + AMP + 2 H+ + L-Asparagine  (cytosol)
   Genes: 630527_._3_._peg_._981

8. Succinate-semialdehyde:NAD+ oxidoreductase, EC 1.2.1.16, 1.2.1.24
   H2O + NAD + 4-Oxobutanoate => NADH + Succinate + 2 H+  (cytosol)
   Genes: 630527_._3_._peg_._414

9. Carbon-dioxide:ammonia ligase (ADP-forming,carbamate-phosphorylating), EC 6.3.4.16, 6.3.4.16-
   H2O + 2 ATP + CO2 + NH3 <=> 2 ADP + Phosphate + 3 H+ + Carbamoylphosphate  (cytosol)
   Genes: 630527_._3_._peg_._368

Genes: 630527_._3_._peg_._414, 630527_._3_._peg_._656, 630527_._3_._peg_._842, 630527_._3_._peg_._981, 630527_._3_._peg_._1260, 630527_._3_._peg_._368, 630527_._3_._peg_._589, 630527_._3_._peg_._1117

Subsystem: Alanine, aspartate and glutamate metabolism